cis-genanyl-CoA degradation in Megasphaera sp. MJR8396C
Subsystem of 2775506928_genes (wtscott31/megasphaera-mjr8396c-gem), a genome-scale metabolic model of Megasphaera sp. MJR8396C. It holds 7 reactions and 4 genes.

1. Acetate:CoA ligase (AMP-forming), EC 6.2.1.1
   ATP + CoA + Acetate → PPi + H+ + AMP + Acetyl-CoA  (cytosol)

2. 7-methyl-3-oxo-6-octenoyl-CoA:acetyl-CoA C-acyltransferase, EC 2.3.1.16, 2.3.1.9
   CoA + 7-Methyl-3-oxo-6-octenoyl-CoA ⇌ Acetyl-CoA + 5-Methylhex-4-enoyl-CoA  (cytosol)
   Genes: 2776382512 or 2776382513

3. 3-methylcrotonyl-CoA:acetyl-CoA C-acyltransferase, EC 2.3.1.16, 2.3.1.9
   CoA + 5-Methyl-3-oxo-4-hexenoyl-CoA ⇌ H+ + Acetyl-CoA + Dimethylacryloyl-CoA  (cytosol)
   Genes: 2776382512 or 2776382513

4. ATP:acetate adenylyltransferase, EC 6.2.1.1
   ATP + Acetate → PPi + Acetyl adenylate  (cytosol)

5. acetyl adenylate:CoA acetyltransferase, EC 6.2.1.1
   CoA + Acetyl adenylate → H+ + AMP + Acetyl-CoA  (cytosol)

6. 3-hydroxy-5-methylhex-4-enoyl-CoA hydro-lyase, EC 4.2.1.17
   H2O + (2E)-5-Methylhexa-2,4-dienoyl-CoA ⇌ 3-Hydroxy-5-methylhex-4-enoyl-CoA  (cytosol)
   Genes: 2776381616

7. geranoyl-CoA:carbon-dioxide ligase (ADP-forming), EC 6.4.1.5
   ATP + H2CO3 + Geranoyl-CoA ⇌ Phosphate + H+ + ADP + Isohexenyl-glutaconyl-CoA  (cytosol)
   Genes: 2776383247